Folate transport and metabolism - Sulfolobus acidocaldarius Ron12/I
KEGG pathway sacr04981
Organism: Sulfolobus acidocaldarius Ron12/I (Prokaryotes > Archaea > Thermoproteota > Sulfolobus)
The steps and any description are KEGG's general ones. This genome's genes are matched to them by orthology.
Only part of this genome's gene assignments is listed here.
Class: Organismal Systems > Digestive system

Genes:
- glyA (SacRon12I_06615): serine hydroxymethyltransferase [K00600; EC 2.1.2.1]
